formaldehyde assimilation I (serine pathway) in an organism or community that the file does not name
Subsystem of output_orthofinder_from_UTI89 (PaulineGHG/aucomana), a genome-scale metabolic model of an organism or community that the file does not name. It holds 6 reactions and 10 genes.

1. glycerate kinase 2
   D-glycerate + ATP => H+ + 2-phospho-D-glycerate + ADP  (cytosol)
   Genes: SF3161

2. enolase
   2-phospho-D-glycerate <=> H2O + phosphoenolpyruvate  (cytosol)
   Genes: SF2794

3. phosphoenolpyruvate carboxylase subunit
   phosphoenolpyruvate + hydrogencarbonate => phosphate + oxaloacetate  (cytosol)
   Genes: SF4033

4. malate dehydrogenase
   (S)-malate + NAD+ <=> oxaloacetate + NADH + H+  (cytosol)
   Genes: (SF0751) or (SF3619) or (SF1746) or (SF3276)

5. probable phosphoglycerate mutase 2
   2-phospho-D-glycerate <=> 3-phospho-D-glycerate  (cytosol)
   Genes: (SF0549) or (SF4427)

6. serine hydroxymethyltransferase
   L-serine + a tetrahydrofolate <=> a 5,10-methylenetetrahydrofolate + glycine + H2O  (cytosol)
   Genes: SF2598

Genes: SF2794, SF3161, SF2598, SF0751, SF3619, SF1746, SF3276, SF4033, SF0549, SF4427